Nitrogen metabolism - Ralstonia pickettii 12D
KEGG pathway rpf00910
Organism: Ralstonia pickettii 12D (Prokaryotes > Bacteria > Betaproteobacteria > Ralstonia)
Genes are placed on KEGG's reference pathway by orthology. The organism may not use every step.
Class: Metabolism > Energy metabolism

Dissimilatory nitrate reduction, nitrate => ammonia (module M00530, complete in this genome):
1) Nitrate => Nitrite. Nitrite + Acceptor + H2O <=> Nitrate + Reduced acceptor (R00798, EC 1.7.99.-). Catalysed by nitrate reductase / nitrite oxidoreductase, alpha subunit: Rpic12D_3592; nitrate reductase / nitrite oxidoreductase, beta subunit: Rpic12D_3593; assimilatory nitrate reductase catalytic subunit: Rpic12D_4279; nitrate reductase gamma subunit: Rpic12D_3595; nitrate reductase (cytochrome): Rpic12D_2438; nitrate reductase (cytochrome), electron transfer subunit: Rpic12D_2439. Alternatively: Nitrate + Hydroquinone <=> Nitrite + Quinone + H2O (R09497, EC 1.7.5.1). Catalysed by nitrate reductase / nitrite oxidoreductase, alpha subunit: Rpic12D_3592; nitrate reductase / nitrite oxidoreductase, beta subunit: Rpic12D_3593; nitrate reductase gamma subunit: Rpic12D_3595. Alternatively: 2 Ferrocytochrome + Nitrate <=> 2 Ferricytochrome + Nitrite + H2O (R03071, EC 1.9.6.1). Catalysed by nitrate reductase (cytochrome): Rpic12D_2438.
2) Nitrite => Ammonia. Ammonia + 3 NAD+ + 2 H2O <=> Nitrite + 3 NADH + 3 H+ (R00787, EC 1.7.1.15, 1.7.1.4). Catalysed by nitrite reductase (NADH) large subunit: Rpic12D_4276; nitrite reductase (NADH) small subunit: Rpic12D_4277; nitrite reductase [NAD(P)H] large subunit: Rpic12D_4278.

Denitrification, nitrate => nitrogen (module M00529, partly present):
1) Nitrate <=> Nitrite. Reaction R00798 (Rpic12D_3592, Rpic12D_3593, Rpic12D_4279, Rpic12D_3595, Rpic12D_2438, Rpic12D_2439), as in step 1 of module M00530.
Alternative to step 1: Nitrate => Nitrite. Reaction R03071 (Rpic12D_2438), as in step 1 of module M00530.
2) Nitrite => Nitric oxide. Nitric oxide + H2O + Ferricytochrome c <=> Nitrite + Ferrocytochrome c + H+ (R00783, EC 1.7.2.1). Catalysed by nitrite reductase (NO-forming): Rpic12D_4128. Alternatively: Nitric oxide + H2O + Oxidized azurin <=> Nitrite + Reduced azurin + H+ (R00785, EC 1.7.2.1). Catalysed by nitrite reductase (NO-forming): Rpic12D_4128.
3) Nitric oxide => Nitrous oxide. 2 Nitric oxide + 2 Ferrocytochrome c + 2 H+ <=> Nitrous oxide + 2 Ferricytochrome c + H2O (R00294, EC 1.7.2.5). Catalysed by nitric oxide reductase subunit B: Rpic12D_4126.
4) Nitrous oxide => Nitrogen. Nitrogen + 2 Ferricytochrome c + H2O <=> Nitrous oxide + 2 Ferrocytochrome c + 2 H+ (R02804, EC 1.7.2.4). Catalysed by nitrous-oxide reductase: Rpic12D_4171.

Further reactions:
Nitrite => Ammonia. Ammonia + 3 NADP+ + 2 H2O <=> Nitrite + 3 NADPH + 3 H+ (R00789, EC 1.7.1.4). Catalysed by nitrite reductase [NAD(P)H] large subunit: Rpic12D_4278.
L-Glutamate <=> Ammonia. L-Glutamate + NAD+ + H2O <=> 2-Oxoglutarate + Ammonia + NADH + H+ (R00243, EC 1.4.1.2, 1.4.1.3). Catalysed by glutamate dehydrogenase (NAD(P)+): Rpic12D_0371; glutamate dehydrogenase: Rpic12D_3761.
L-Glutamate <=> Ammonia. L-Glutamate + NADP+ + H2O <=> 2-Oxoglutarate + Ammonia + NADPH + H+ (R00248, EC 1.4.1.13, 1.4.1.3). Catalysed by glutamate dehydrogenase (NAD(P)+): Rpic12D_0371; glutamate synthase (NADPH) large chain: Rpic12D_2896; glutamate synthase (NADPH) small chain: Rpic12D_2895.
L-Glutamine => L-Glutamate. 2 L-Glutamate + NADP+ <=> L-Glutamine + 2-Oxoglutarate + NADPH + H+ (R00114, EC 1.4.1.13). Catalysed by glutamate synthase (NADPH) large chain: Rpic12D_2896; glutamate synthase (NADPH) small chain: Rpic12D_2895.
CO2 => HCO3-. HCO3- + H+ <=> CO2 + H2O (R10092, EC 4.2.1.1). Catalysed by carbonic anhydrase: Rpic12D_0135.
HCO3- + Cyanate => Carbamate. Cyanate + H+ + HCO3- <=> CO2 + Carbamate (R03546, EC 4.2.1.104). Catalysed by cyanate lyase: Rpic12D_3834.
2-Nitropropane => Nitrite. Ethylnitronate + Oxygen + Reduced FMN <=> Acetaldehyde + Nitrite + FMN + H2O (R00025, EC 1.13.12.16). Catalysed by nitronate monooxygenase: Rpic12D_0103, Rpic12D_3317, Rpic12D_3740, Rpic12D_3745.

Other genes on the map:
Rpic12D_3589: major facilitator superfamily MFS_1 [K02575]
Rpic12D_3590: nitrite transporter [K02575]
Rpic12D_4275: major facilitator superfamily MFS_1 [K02575]
Rpic12D_0258: putative nitrate transporter protein [K15576]
Rpic12D_0257: nitrate ABC transporter, inner membrane subunit [K15577]
Rpic12D_0256: nitrate ABC transporter, ATPase subunits C and D [K15578; EC 7.3.2.4]

Modules complete in this genome:
Dissimilatory nitrate reduction, nitrate => ammonia (M00530)
